AGORA2 Escherichia coli DEC4B: Beta-alanine metabolism
Organism: Escherichia coli DEC4B
8 reactions and 18 genes.

- 4-Aminobutanal + Water + Nicotinamide adenine dinucleotide => 4-Aminobutanoate + 2 proton + Nicotinamide adenine dinucleotide - reduced in the cytosol. Aminobutyraldehyde Dehydrogenase (EC 1.2.1.-, 1.2.1.19, 1.2.1.3), encoded by (WP_000115947.1 or WP_000048659.1 or WP_001075666.1 or WP_001301920.1 or WP_000153502.1) or BC31_RS17900 or (WP_000799956.1 or BC31_RS07080) or BC31_RS17795.
- 4-Aminobutanal + Water + Nicotinamide adenine dinucleotide phosphate <=> 4-Aminobutanoate + 2 proton + Nicotinamide adenine dinucleotide phosphate - reduced in the cytosol. 4-Aminobutyraldehyde:nad[c]+ oxidoreductase (EC 1.2.1.3), encoded by WP_000153502.1 or WP_001301920.1 or WP_000048659.1 or WP_001075666.1 or WP_000115947.1.
- L-aspartate + proton => beta-alanine + Carbon dioxide in the cytosol. Aspartate 1-Decarboxylase (EC 4.1.1.11, 4.1.1.15), encoded by 868150.3.5656.peg.
- Anserine + Water <=> 3-Methylhistidine + beta-alanine in the cytosol. beta-Alanyl-N(pai)-methyl-L-histidine hydrolase, encoded by WP_000444585.1.
- beta-Alanopine + Water + Nicotinamide adenine dinucleotide <=> beta-alanine + proton + Nicotinamide adenine dinucleotide - reduced + Pyruvate in the cytosol. N-(D-1-carboxyethyl)-beta-alanine:NAD+ oxidoreductase(beta-alanine-forming), encoded by BC31_RS01280 or WP_000624372.1.
- Water + N-Acetyl-beta-alanine <=> Acetate + beta-alanine in the cytosol. N-Acetyl-beta-alanine amidohydrolase, encoded by WP_001301829.1 or WP_000271153.1 or BC31_RS23265.
- beta-Alanyl-CoA <=> proton + Ammonium + acryloyl-CoA(4-) in the cytosol. beta-Alanyl-CoA cmmonia-lyase, encoded by BC31_RS03660 or WP_001230094.1.
- beta-Aminopropion aldehyde + Water + Nicotinamide adenine dinucleotide => beta-alanine + 2 proton + Nicotinamide adenine dinucleotide - reduced in the cytosol. Beta-Aminopropion Aldehyde:NAD+ Oxidoreductase, encoded by (WP_000153502.1 or WP_001301920.1 or WP_000048659.1 or WP_001075666.1 or WP_000115947.1) or BC31_RS17795.

Genes: WP_000115947.1, WP_000048659.1, WP_001075666.1, WP_001301920.1, WP_000153502.1, BC31_RS17900, WP_000799956.1, BC31_RS07080, BC31_RS17795, 868150.3.5656.peg, BC31_RS03660, WP_001230094.1, WP_000444585.1, BC31_RS01280, WP_000624372.1, WP_001301829.1, WP_000271153.1, BC31_RS23265